Lysine biosynthesis in Campylobacter ureolyticus RIGS 9880
Subsystem of KBase model GCF_001190755.1, a genome-scale metabolic model of Campylobacter ureolyticus RIGS 9880. It holds 8 reactions and 5 genes.
The model file names no subsystems; reactions are grouped by the subsystem or pathway that their identifiers have in BiGG, VMH, KEGG or MetaCyc, so a group may be only a fragment of its pathway.

reaction | equation | compartment | EC | gene rule | PMID
rxn03012_c0: rxn03012 | L-2-Amino-6-oxopimelate => H2O + H+ + tetrahydrodipicolinate | cytosol | 3.5.99.- | - | -
rxn03031_c0: Succinyl-CoA:2,3,4,5-tetrahydropyridine-2,6-dicarboxylate N-succinyltransferase | CoA + N-Succinyl-L-2-amino-6-oxopimelate => H2O + Succinyl-CoA + tetrahydrodipicolinate | cytosol | 2.3.1.117 | CUREO_RS02855 | -
rxn01973_c0: N-Succinyl-LL-2,6-diaminoheptanedioate amidohydrolase | H2O + N-Succinyl-L-2,6-diaminopimelate <=> Succinate + LL-2,6-Diaminopimelate | cytosol | 3.5.1.18 | CUREO_RS01565 | -
rxn01974_c0: LL-2,6-Diaminoheptanedioate 2-epimerase | LL-2,6-Diaminopimelate <=> meso-2,6-Diaminopimelate | cytosol | 5.1.1.7 | CUREO_RS00360 | -
rxn02011_c0: UDP-N-acetylmuramoyl-L-alanyl-D-glutamate:(L)-meso-2,6-diaminoheptanedioate gamma-ligase (ADP-forming) | ATP + meso-2,6-Diaminopimelate + UDP-N-acetylmuramoyl-L-alanyl-D-glutamate => ADP + Phosphate + H+ + UDP-N-acetylmuramoyl-L-alanyl-D-gamma-glutamyl-meso-2-6-diaminopimelate | cytosol | 6.3.2.13 | CUREO_RS00690 | -
rxn03164_c0: UDP-N-acetylmuramoyl-L-alanyl-D-glutamyl-meso-2,6-diaminoheptanedioate:D-alanyl-D-alanine ligase(ADP-forming) | ATP + Ala-Ala + UDP-N-acetylmuramoyl-L-alanyl-D-gamma-glutamyl-meso-2-6-diaminopimelate => ADP + Phosphate + H+ + UDP-N-acetylmuramoyl-L-alanyl-D-glutamyl-6-carboxy-L-lysyl-D-alanyl- D-alanine | cytosol | 6.3.2.10, 6.3.2.15 | - | -
rxn00313_c0: meso-2,6-diaminoheptanedioate carboxy-lyase (L-lysine-forming) | H+ + meso-2,6-Diaminopimelate => CO2 + L-Lysine | cytosol | 4.1.1.20 | CUREO_RS07285 | -
rxn02929_c0: 2,3,4,5-Tetrahydrodipicolinate:NADP+ oxidoreductase | NADPH + H+ + Dihydrodipicolinate => NADP + tetrahydrodipicolinate | cytosol | 1.3.1.26 | - | -